Glyoxylate and dicarboxylate metabolism in Staphylococcus aureus subsp aureus NN50
Subsystem of AGORA2 Staphylococcus aureus subsp aureus NN50, a genome-scale metabolic model of Staphylococcus aureus subsp aureus NN50, version 2.01. It holds 7 reactions and 9 genes.

1. Formate Dehydrogenase, EC 1.2.1.2
   Formate + NAD+ → CO2 + NADH  (cytosol)
   Genes: NN50_RS13330 or NN50_RS06020 or NN50_RS13175

2. Glycoaldehyde:CO2 ligase, EC 4.1.1.40
   CO2 + glycolaldehyde → H+ + 3-hydroxypyruvate  (cytosol)

3. glu-L[c]:ferredoxin oxidoreductase (transaminating), EC 1.4.7.1
   Oxidized ferredoxin + 2 L-glutamate ⇌ 2-Oxoglutarate + Reduced ferredoxin + L-glutamine  (cytosol)
   Genes: 1112349.3.2579_5.peg

4. Glyoxylate Oxidase
   glyoxylate + H2O + NAD+ → 2 H+ + NADH + oxalate(2-)  (cytosol)
   Genes: NN50_RS02075 or NN50_RS00695

5. Glycolate dehydrogenase (NAD), EC 1.1.1.26
   glyoxylate + H+ + NADH → glycolate + NAD+  (cytosol)
   Genes: (NN50_RS13305 or NN50_RS04380) and (NN50_RS13305 or NN50_RS04380)

6. Glycolate Dehydrogenase (NADP), EC 1.1.1.79
   glyoxylate + H+ + NADPH → glycolate + NADP+  (cytosol)
   Genes: (NN50_RS04380 or NN50_RS13305) and (NN50_RS04380 or NN50_RS13305)

7. Phosphoglycolate Phosphatase, EC 3.1.3.18
   2-phosphonatoglycolate(3-) + H2O → glycolate + phosphate  (cytosol)
   Genes: NN50_RS13390

Genes: NN50_RS13330, NN50_RS06020, NN50_RS13175, 1112349.3.2579_5.peg, NN50_RS02075, NN50_RS00695, NN50_RS13305, NN50_RS04380, NN50_RS13390